AGORA2 Streptococcus agalactiae ILRI112: Histidine metabolism
Organism: Streptococcus agalactiae ILRI112
9 reactions and 1 gene.

1. ATP phosphoribosyltransferase, EC 2.4.2.17
   ATP + 5-Phospho-alpha-D-ribose 1-diphosphate → Diphosphate + 1-(5-Phosphoribosyl)-ATP  (cytosol)

2. phosphoribosyl-ATP pyrophosphatase, EC 3.6.1.31
   H2O + 1-(5-Phosphoribosyl)-ATP → H+ + Diphosphate + 1-(5-Phosphoribosyl)-AMP  (cytosol)

3. phosphoribosyl-AMP cyclohydrolase, EC 3.5.4.19
   H2O + 1-(5-Phosphoribosyl)-AMP → 1-(5-Phosphoribosyl)-5-[(5-phosphoribosylamino)methylideneamino]imidazole-4-carboxamide  (cytosol)

4. 1-(5-phosphoribosyl)-5-[(5-phosphoribosylamino)methylideneamino)imidazole-4-carboxamide isomerase, EC 5.3.1.16
   1-(5-Phosphoribosyl)-5-[(5-phosphoribosylamino)methylideneamino]imidazole-4-carboxamide ⇌ 5-[(5-phospho-1-deoxyribulos-1-ylamino)methylideneamino]-1-(5-phosphoribosyl)imidazole-4-carboxamide  (cytosol)

5. Imidazole-glycerol-3-phosphate synthase, EC 2.4.2.-
   L-glutamine + 5-[(5-phospho-1-deoxyribulos-1-ylamino)methylideneamino]-1-(5-phosphoribosyl)imidazole-4-carboxamide → 5-Amino-1-(5-Phospho-D-ribosyl)imidazole-4-carboxamide + D-erythro-1-(Imidazol-4-yl)glycerol 3-phosphate + L-glutamate + H+  (cytosol)

6. imidazoleglycerol-phosphate dehydratase, EC 4.2.1.19
   D-erythro-1-(Imidazol-4-yl)glycerol 3-phosphate → H2O + 3-(Imidazol-4-yl)-2-oxopropyl phosphate  (cytosol)

7. Histidinol-phosphate aminotransferase (EC 2.6.1.9)
   2-Oxoglutarate + L-Histidinol phosphate ⇌ L-glutamate + 3-(Imidazol-4-yl)-2-oxopropyl phosphate  (cytosol)

8. histidinol-phosphatase, EC 3.1.3.15
   H2O + L-Histidinol phosphate → L-Histidinol + phosphate  (cytosol)
   Genes: 1318615.3.1239_11.peg

9. histidinol dehydrogenase, EC 1.1.1.23
   H2O + L-Histidinol + 2 NAD+ → 3 H+ + L-histidine + 2 NADH  (cytosol)